Path2Models BMID000000140534: Porphyrin and chlorophyll metabolism
Organism: Bacillus selenitireducens (strain ATCC 700615 / DSM 15326 / MLS10)
20 reactions and 30 genes.
The model assigns no subsystems; reactions are grouped by the KEGG pathway of their KEGG reaction, so a group may be only a fragment of its pathway. Arrows are two-way because the pipeline did not curate directions.

reaction | equation | compartment | EC | gene rule | PMID
protoheme IX farnesyltransferase | H2O + heme b + Farnesyl diphosphate ⇌ diphosphate(3-) + ferroheme o | intracellular | 2.5.1.- | Bsel_1623 or MetaCyc_GHLG_1687_MONOMER | -
R07412 | ferroheme o ⇌ heme a | intracellular | - | Bsel_1622 | -
L-glutamate:tRNA(Glu) ligase (AMP-forming) | ATP + L-glutamate + tRNA(Glu) ⇌ diphosphate(3-) + AMP + L-glutamyl-tRNA(Glu) | intracellular | 6.1.1.17, 6.1.1.24 | Bsel_0089 or MetaCyc_GHLG_113_MONOMER | -
L-glutamate-semialdehyde: NADP+ oxidoreductase(L-glutamyl-tRNA(Glu)-forming) | H(+) + NADPH + L-glutamyl-tRNA(Glu) ⇌ (S)-4-amino-5-oxopentanoic acid zwitterion + NADP(+) + tRNA(Glu) | intracellular | 1.2.1.70 | Bsel_1419 or MetaCyc_GHLG_1482_MONOMER | -
(S)-4-Amino-5-oxopentanoate 4,5-aminomutase | 5-aminolevulinate ⇌ (S)-4-amino-5-oxopentanoic acid zwitterion | intracellular | 5.4.3.8 | Bsel_1424 or Bsel_2722 or MetaCyc_GHLG_1487_MONOMER or MetaCyc_GHLG_2811_MONOMER | -
protoheme ferro-lyase (protoporphyrin-forming) | 2 H(+) + heme b ⇌ Fe(2+) + Protoporphyrin | intracellular | 4.99.1.1 | Bsel_2478 or MetaCyc_GHLG_2549_MONOMER | -
Fe(II):oxygen oxidoreductase | 4 H(+) + 4 Fe(2+) + dioxygen ⇌ 4 Fe(3+) + 2 H2O | intracellular | 1.16.3.1 | Bsel_2679 or MetaCyc_GHLG_2751_MONOMER | -
protoporphyrinogen-IX:oxygen oxidoreductase | 3 hydrogen peroxide + Protoporphyrin ⇌ protoporphyrinogen(2-) + 3 dioxygen | intracellular | 1.3.3.4 | Bsel_2477 or Bsel_1927 or MetaCyc_GHLG_2548_MONOMER | -
Coproporphyrinogen:oxygen oxidoreductase(decarboxylating) | 2 H(+) + dioxygen + coproporphyrinogen III(4-) ⇌ 2 CO(2) + 2 H2O + protoporphyrinogen(2-) | intracellular | 1.3.3.3 | Bsel_2371 | -
coproporphyrinogen-III:S-adenosyl-L-methionine oxidoreductase(decarboxylating) | 2 CO(2) + 2 5'-deoxyadenosine + protoporphyrinogen(2-) + 2 L-methionine zwitterion ⇌ 2 S-adenosyl-L-methionine + coproporphyrinogen III(4-) | intracellular | 1.3.99.22 | Bsel_2371 or MetaCyc_GHLG_2441_MONOMER | -
Uroporphyrinogen-III carboxy-lyase | 4 H(+) + uroporphyrinogen III(8-) ⇌ 4 CO(2) + coproporphyrinogen III(4-) | intracellular | 4.1.1.37 | Bsel_2479 or MetaCyc_GHLG_2550_MONOMER | -
Uroporphyrinogen I carboxy-lyase | 4 H(+) + uroporphyrinogen I ⇌ 4 CO(2) + coproporphyrinogen I | intracellular | 4.1.1.37 | Bsel_2479 or MetaCyc_GHLG_2550_MONOMER | -
protoporphyrinogen IX:menaquinone oxidoreductase | Protoporphyrin + 3 Menaquinol ⇌ protoporphyrinogen(2-) + 3 Menaquinone | intracellular | 1.3.5.3 | Bsel_1927 or Bsel_2477 | -
Hydroxymethylbilane hydro-lyase(cyclizing) | H2O + uroporphyrinogen III(8-) ⇌ preuroporphyrinogen(8-) | intracellular | 4.2.1.75 | Bsel_1422 | -
porphobilinogen:(4-[2-carboxyethyl]-3-[carboxymethyl]pyrrol-2-yl)methyltransferase (hydrolysing) | H2O + 4 porphobilinogen(1-) ⇌ 4 NH4(+) + preuroporphyrinogen(8-) | intracellular | 2.5.1.61, 4.2.1.24, 4.3.1.8 | Bsel_1421 | -
5-aminolevulinate hydro-lyase (adding 5-aminolevulinate and cyclizing; porphobilinogen-forming) | H(+) + 2 H2O + porphobilinogen(1-) ⇌ 2 5-aminolevulinate | intracellular | 4.2.1.24 | Bsel_1423 or MetaCyc_GHLG_1486_MONOMER | -
R04594 | alpha-ribazole + phosphate ⇌ alpha-ribazole 5'-phosphate(2-) + H2O | intracellular | 3.1.3.73 | Bsel_2907 | -
ATP:cob(I)alamin Co-beta-adenosyltransferase | H(+) + ATP + cob(I)alamin ⇌ triphosphate(4-) + adenosylcobalamin | intracellular | 2.5.1.17 | MetaCyc_GHLG_2237_MONOMER | -
ATP:cobinamide Cobeta-adenosyltransferase | H(+) + cob(I)inamide + ATP ⇌ triphosphate(4-) + adenosylcobinamide | intracellular | 2.5.1.17 | MetaCyc_GHLG_2237_MONOMER | -
R05224 | 2 H2O + 2 ATP + 2 L-glutamine zwitterion + hydrogenobyrinate ⇌ 2 H(+) + 2 ADP + 2 L-glutamate + 2 phosphate + hydrogenobyrinate a,c-diamide | intracellular | 6.3.5.9 | MetaCyc_GHLG_1827_MONOMER or MetaCyc_GHLG_3412_MONOMER | -